Path2Models BMID000000142726: Zeatin biosynthesis
Organism: Streptococcus pyogenes M1 476
1 reaction and 1 gene.
The model assigns no subsystems; reactions are grouped by the KEGG pathway of their KEGG reaction, so a group may be only a fragment of its pathway. Arrows are two-way because the pipeline did not curate directions.

- Dimethylallyl diphosphate + polynucleotide ⇌ diphosphate(3-) + tRNA containing 6-isopentenyladenosine in the intracellular. delta2-isopentenyl-diphosphate:tRNA isopentenyltransferase (EC 2.5.1.75, 2.5.1.8), encoded by M1GAS476_0787.